Methane metabolism in Bacteroidales bacterium Bact_14
Subsystem of 1674828.0 (lanl/friendlyNets), a genome-scale metabolic model of Bacteroidales bacterium Bact_14. It holds 4 reactions and 5 genes.
The model file names no subsystems; reactions are grouped by the subsystem or pathway that their identifiers have in BiGG, VMH, KEGG or MetaCyc, so a group may be only a fragment of its pathway.

reaction | equation | compartment | EC | gene rule | PMID
ATP:D-fructose-6-phosphate 1-phosphotransferase | D-fructose-6-phosphate + ATP -> D-fructose-1,6-bisphosphate + ADP + H+ | cytosol | 2.7.1.11 | MDA3821417.1 or MDA3823722.1 or MDA3822058.1 | -
D-fructose-1,6-bisphosphate D-glyceraldehyde-3-phosphate-lyase (glycerone-phosphate-forming) | D-fructose-1,6-bisphosphate <-> Glycerone-phosphate + Glyceraldehyde3-phosphate | cytosol | 4.1.2.13 | MDA3823259.1 | -
(2R)-O-phospho-3-sulfolactate sulfo-lyase | Phosphoenolpyruvate + Sulfite -> (2R)-Phosphosulfolactate | cytosol | 4.4.1.19 | MDA3821721.1 | -
S-(hydroxymethyl)glutathione synthase | Formaldehyde + GSH <-> S-(Hydroxymethyl)glutathione | cytosol | 4.4.1.22 | - | -